peptidoglycan maturation (meso-diaminopimelate containing) in an organism or community that the file does not name
Subsystem of MGYG000315127.gff (ParkinsonLab/ChickenGIT_modeling), a genome-scale metabolic model of an organism or community that the file does not name. It holds 5 reactions and 1 gene.

1. murein D,D-carboxypeptidase (murein5p5p) (periplasm), EC 3.4.16.4
   H2O + two linked disacharide pentapeptide murein units (uncrosslinked, middle of chain) <=> D-Alanine + two linked disacharide pentapeptide and tetrapeptide murein units (uncrosslinked, middle of chain)  (cytosol)
   Genes: MGYG000315127_9_27714_29387

2. murein D,D-carboxypeptidase (murein5px4p) (periplasm), EC 3.4.16.4
   D-Alanine + two disacharide linked murein units, tetrapeptide corsslinked tetrapeptide (A2pm->D-ala) (middle of chain) => H2O + two disacharide linked murein units, pentapeptide crosslinked tetrapeptide (A2pm->D-ala) (middle of chain)  (cytosol)
   Genes: MGYG000315127_9_27714_29387

3. murein D,D-carboxypeptidase (murein5px4px4p) (periplasm), EC 3.4.16.4
   D-Alanine + three disacharide linked murein units (tetrapeptide crosslinked tetrapeptide (A2pm->D-ala) & tetrapeptide corsslinked tetrapeptide (A2pm->D-ala)) (middle of chain) => H2O + three disacharide linked murein units (pentapeptide crosslinked tetrapeptide (A2pm->D-ala) tetrapeptide corsslinked tetrapeptide (A2pm->D-ala)) (middle of chain)  (cytosol)
   Genes: MGYG000315127_9_27714_29387

4. murein D,D-carboxypeptidase (murein5p4p) (periplasm), EC 3.4.16.4
   H2O + two linked disacharide pentapeptide and tetrapeptide murein units (uncrosslinked, middle of chain) <=> D-Alanine + two linked disacharide tetrapeptide murein units (uncrosslinked, middle of chain)  (cytosol)
   Genes: MGYG000315127_9_27714_29387

5. murein D,D-carboxypeptidase (murein5p3p) (periplasm), EC 3.4.16.4
   H2O + two linked disacharide pentapeptide and tripeptide murein units (uncrosslinked, middle of chain) <=> D-Alanine + two linked disacharide tetrapeptide and tripeptide murein units (uncrosslinked, middle of chain)  (cytosol)
   Genes: MGYG000315127_9_27714_29387